Transport  Peroxisomal in Saccharomyces cerevisiae S288C
Subsystem of iMM904 (lolmomarchal/BMI_206_project), a genome-scale metabolic model of Saccharomyces cerevisiae S288C. It holds 44 reactions and 4 genes.

reaction | equation | compartment | EC | gene rule | PMID
4H2OGLTtp: 4 hydroxy 2 oxoglutarate peroxisomal transport via diffusion | 4-hydroxy-2-oxoglutarate(2-) [cytosol] <=> 4-hydroxy-2-oxoglutarate(2-) [peroxisome] | several | - | - | -
ACRNtp: acetylcarnitine transport out of peroxisome | O-acetyl-L-carnitine [peroxisome] => O-acetyl-L-carnitine [cytosol] | several | - | - | -
ACtp: acetate transport peroxisomal | acetate [cytosol] <=> acetate [peroxisome] | several | - | - | -
AKGtp: AKG transporter peroxisome | 2-oxoglutarate(2-) [cytosol] <=> 2-oxoglutarate(2-) [peroxisome] | several | - | - | -
ASPGLUtp: aspartate glutamate peroxisomal shuttle | L-aspartate(1-) [cytosol] + L-glutamate(1-) [peroxisome] <=> L-glutamate(1-) [cytosol] + L-aspartate(1-) [peroxisome] | several | - | - | -
CO2tp: CO2 peroxisomal transport | CO2 [cytosol] <=> CO2 [peroxisome] | several | - | - | -
CRNCARtp: carnitine acetylcarnitine carrier peroxisomal | (R)-carnitine [cytosol] + O-acetyl-L-carnitine [peroxisome] => O-acetyl-L-carnitine [cytosol] + (R)-carnitine [peroxisome] | several | - | - | -
CRNtp: carnitine transport into peroxsiome | (R)-carnitine [cytosol] => (R)-carnitine [peroxisome] | several | - | - | -
CYSTtp: cystathione peroxisomal transport | L-cystathionine [cytosol] <=> L-cystathionine [peroxisome] | several | - | - | -
__iMM904__E4HGLUtp: L erythro 4 hydroxyglutamate peroxisomal transport via diffusion | L erythro 4 Hydroxyglutamate [cytosol] <=> L erythro 4 Hydroxyglutamate [peroxisome] | several | - | - | -
FA100tp: fatty acid peroxisomal transport | decanoate [cytosol] => decanoate [peroxisome] | several | - | - | -
FA120tp: fatty acid peroxisomal transport | dodecanoate [cytosol] => dodecanoate [peroxisome] | several | - | - | -
FA140tp: fatty acid peroxisomal transport | tetradecanoate [cytosol] => tetradecanoate [peroxisome] | several | - | - | -
FA141tp: fatty acid peroxisomal transport | myristoleate [cytosol] => myristoleate [peroxisome] | several | - | - | -
FA160tp: fatty acid peroxisomal transport | hexadecanoate [cytosol] => hexadecanoate [peroxisome] | several | - | - | -
FA161tp: fatty acid peroxisomal transport | palmitoleate [cytosol] => palmitoleate [peroxisome] | several | - | - | -
__iMM904__FA240tp: fatty acid peroxisomal transport | Tetracosanoate n C240 [cytosol] => Tetracosanoate n C240 [peroxisome] | several | - | FAT1 | -
FA260tp: fatty acid peroxisomal transport | cerotate [cytosol] => cerotate [peroxisome] | several | - | FAT1 | -
FA80tp: fatty acid peroxisomal transport | octanoate [cytosol] => octanoate [peroxisome] | several | - | - | -
GLXtp: glyoxylate transport peroxisomal | glyoxylate [cytosol] <=> glyoxylate [peroxisome] | several | - | - | -
H2Otp: H2O transport peroxisomal | H2O [cytosol] <=> H2O [peroxisome] | several | - | - | -
HEXCCOAtx: fatty acid intracellular transport | hexacosanoyl-CoA(4-) [cytosol] <=> hexacosanoyl-CoA(4-) [peroxisome] | several | - | - | -
NH4tp: ammonia peroxisomal transport | ammonium [cytosol] <=> ammonium [peroxisome] | several | - | - | -
__iMM904__TRDOXtp: oxidized thioredoxin peroxisomal transport via diffusion | Oxidized thioredoxin [cytosol] <=> Oxidized thioredoxin [peroxisome] | several | - | - | -
__iMM904__TRDRDtp: reduced thioredoxin peroxisomal transport via diffusion | Reduced thioredoxin [cytosol] <=> Reduced thioredoxin [peroxisome] | several | - | - | -
TTCCOAtx: fatty acid intracellular transport | tetracosanoyl-CoA(4-) [cytosol] <=> tetracosanoyl-CoA(4-) [peroxisome] | several | - | - | -
34HPPt2p: 3 4 hydroxyphenyl pyruvate peroxisomal transport via proton symport | 3-(4-hydroxyphenyl)pyruvate [cytosol] + hydron [cytosol] <=> 3-(4-hydroxyphenyl)pyruvate [peroxisome] + hydron [peroxisome] | several | - | - | -
ATP2tp_H: AMPATP transporter peroxisomal | ATP(4-) [cytosol] + adenosine 5'-monophosphate(2-) [peroxisome] + hydron [peroxisome] => adenosine 5'-monophosphate(2-) [cytosol] + hydron [cytosol] + ATP(4-) [peroxisome] | several | - | ANT1 | -
FA140COAabcp: fatty acid peroxisomal transport via ABC system | myristoyl-CoA(4-) [cytosol] + ATP(4-) [peroxisome] + H2O [peroxisome] => ADP(3-) [peroxisome] + hydron [peroxisome] + phosphate [peroxisome] + myristoyl-CoA(4-) [peroxisome] | several | - | PXA1 and PXA2 | -
ATPtp_H: ADPATP transporter peroxisomal | ATP(4-) [cytosol] + ADP(3-) [peroxisome] + hydron [peroxisome] => ADP(3-) [cytosol] + hydron [cytosol] + ATP(4-) [peroxisome] | several | - | ANT1 | -
FA141COAabcp: fatty acid peroxisomal transport via ABC system | (9Z)-myristoleoyl-CoA(4-) [cytosol] + ATP(4-) [peroxisome] + H2O [peroxisome] => ADP(3-) [peroxisome] + hydron [peroxisome] + phosphate [peroxisome] + (9Z)-myristoleoyl-CoA(4-) [peroxisome] | several | - | PXA1 and PXA2 | -
HCYSt2p: Homocysteine peroxisomal transport via proton symport | hydron [cytosol] + L-homocysteine zwitterion [cytosol] <=> hydron [peroxisome] + L-homocysteine zwitterion [peroxisome] | several | - | - | -
NMNt2p: NMN peroxisomal transport via proton symport | hydron [cytosol] + NMN(-) [cytosol] <=> hydron [peroxisome] + NMN(-) [peroxisome] | several | - | - | -
PIt2p: phosphate peroxisomal transport via proton symport | hydron [cytosol] + phosphate [cytosol] <=> hydron [peroxisome] + phosphate [peroxisome] | several | - | - | -
PYRt2p: pyruvate peroxisomal transport via proton symport | hydron [cytosol] + pyruvate [cytosol] <=> hydron [peroxisome] + pyruvate [peroxisome] | several | - | - | -
TYRt2p: tyrosine peroxisomal transport via proton symport | hydron [cytosol] + L-tyrosine [cytosol] <=> hydron [peroxisome] + L-tyrosine [peroxisome] | several | - | - | -
FA160COAabcp: fatty acyl CoA peroxisomal transport via ABC system | palmitoyl-CoA(4-) [cytosol] + ATP(4-) [peroxisome] + H2O [peroxisome] => ADP(3-) [peroxisome] + hydron [peroxisome] + phosphate [peroxisome] + palmitoyl-CoA(4-) [peroxisome] | several | - | PXA1 and PXA2 | -
FA161COAabcp: fatty acyl CoA peroxisomal transport via ABC system | palmitoleoyl-CoA(4-) [cytosol] + ATP(4-) [peroxisome] + H2O [peroxisome] => ADP(3-) [peroxisome] + hydron [peroxisome] + palmitoleoyl-CoA(4-) [peroxisome] + phosphate [peroxisome] | several | - | PXA1 and PXA2 | -
FA180COAabcp: fatty acyl CoA transport via ABC system | stearoyl-CoA(4-) [cytosol] + ATP(4-) [peroxisome] + H2O [peroxisome] => ADP(3-) [peroxisome] + hydron [peroxisome] + phosphate [peroxisome] + stearoyl-CoA(4-) [peroxisome] | several | - | PXA1 and PXA2 | -
FA181COAabcp: fatty acyl CoA peroxisomal transport via ABC system | oleoyl-CoA(4-) [cytosol] + ATP(4-) [peroxisome] + H2O [peroxisome] => ADP(3-) [peroxisome] + hydron [peroxisome] + oleoyl-CoA(4-) [peroxisome] + phosphate [peroxisome] | several | - | PXA1 and PXA2 | -
__iMM904__FA182COAabcp: fatty acyl CoA peroxisomal transport via ABC system | Octadecynoyl CoA n C182CoA [cytosol] + ATP(4-) [peroxisome] + H2O [peroxisome] => ADP(3-) [peroxisome] + hydron [peroxisome] + Octadecynoyl CoA n C182CoA [peroxisome] + phosphate [peroxisome] | several | - | PXA1 and PXA2 | -
CITtap: citratemalate antiport into peroxisome | (S)-malate(2-) [cytosol] + citrate(3-) [peroxisome] <=> citrate(3-) [cytosol] + (S)-malate(2-) [peroxisome] | several | - | - | -
CITtcp: citrateisocitrate antiport into peroxisome | citrate(3-) [cytosol] + isocitrate(3-) [peroxisome] <=> isocitrate(3-) [cytosol] + citrate(3-) [peroxisome] | several | - | - | -
MALOAAtp: malateoxaloacetate shuttle | oxaloacetate(2-) [cytosol] + (S)-malate(2-) [peroxisome] <=> (S)-malate(2-) [cytosol] + oxaloacetate(2-) [peroxisome] | several | - | - | -

Genes: ANT1, PXA1, PXA2, FAT1